AUG25_reduced_model_CF_WT_P4_Bio142 (LewisLabUCSD/iCHO3K): ROS DETOXIFICATION
Organism: an organism or community that the file does not name
5 reactions and 3 genes.

1. hydrogen-peroxide:hydrogen-peroxide oxidoreductase EC:1.11.1.6, EC 1.11.1.21
   2 hydrogen peroxide → 2 h2o + o2  (cytosol)
   Genes: Cat

2. catalase, EC 1.11.1.21, 1.11.1.6
   2 hydrogen peroxide → 2 h2o + o2  (mitochondrion)
   Genes: Cat

3. superoxide dismutase, EC 1.15.1.1
   2 H+ + 2 superoxide anion → o2 + hydrogen peroxide  (cytosol)
   Genes: Sod1

4. superoxide dismutase, EC 1.15.1.1
   2 H+ + 2 superoxide anion → o2 + hydrogen peroxide  (mitochondrion)
   Genes: Sod2

5. superoxide dismutase, peroxisome, EC 1.15.1.1
   2 H+ + 2 superoxide anion → o2 + hydrogen peroxide  (peroxisome)
   Genes: Sod1

Genes: Cat, Sod1, Sod2